Pathway: C5-Branched dibasic acid metabolism - Bifidobacterium breve 689b
KEGG pathway bbrv00660
Organism: Bifidobacterium breve 689b (Prokaryotes > Bacteria > Actinomycetota > Bifidobacterium)
Projected from a reference pathway through KEGG orthologs, so not all of it need apply to this organism.
Class: Metabolism > Carbohydrate metabolism

Isoleucine biosynthesis, pyruvate => 2-oxobutanoate (module M00535, partly present):
1) Pyruvate => (R)-2-Methylmalate. Reaction R07399. No gene is listed for this step.
2) (R)-2-Methylmalate <=> 2-Methylmaleate. (R)-2-Methylmalate <=> 2-Methylmaleate + H2O (R03896, EC 4.2.1.35). Catalysed by 3-isopropylmalate/(R)-2-methylmalate dehydratase large subunit: B689b_1798; 3-isopropylmalate/(R)-2-methylmalate dehydratase small subunit: B689b_1797.
3) 2-Methylmaleate <=> D-erythro-3-Methylmalate. 2-Methylmaleate + H2O <=> D-erythro-3-Methylmalate (R03898, EC 4.2.1.35). Catalysed by 3-isopropylmalate/(R)-2-methylmalate dehydratase large subunit: B689b_1798; 3-isopropylmalate/(R)-2-methylmalate dehydratase small subunit: B689b_1797.
4) D-erythro-3-Methylmalate <=> 2-Oxobutanoate. 2-Oxobutanoate + CO2 + NADH + H+ <=> D-erythro-3-Methylmalate + NAD+ (R00994, EC 1.1.1.85). Catalysed by 3-isopropylmalate dehydrogenase: B689b_0463.

Further reactions:
  Pyruvate => (S)-2-Acetolactate. (S)-2-Acetolactate + CO2 <=> 2 Pyruvate (R00226, EC 2.2.1.6). Catalysed by acetolactate synthase I/II/III large subunit: B689b_0387; acetolactate synthase I/III small subunit: B689b_0386.
  (S)-2-Acetolactate => (R)-Acetoin. (S)-2-Acetolactate <=> (R)-Acetoin + CO2 (R02948, EC 4.1.1.5). Catalysed by acetolactate decarboxylase: B689b_1672.
  Itaconate <=> Itaconyl-CoA. ATP + Itaconate + CoA <=> ADP + Orthophosphate + Itaconyl-CoA (R02404, EC 6.2.1.5). Catalysed by succinyl-CoA synthetase alpha subunit: B689b_1034; succinyl-CoA synthetase beta subunit: B689b_1033.
